One subsystem of AGORA 1.03 Peptoniphilus lacrimalis DSM 7455, a genome-scale metabolic model of Peptoniphilus lacrimalis DSM 7455: 10 reactions and 12 genes.

- Acetyl-CoA + Carboxybiotin-carboxyl-carrier protein → Holocarboxylase (biotin covalent bound to Lys residue of apoC) + Malonyl-CoA in the cytosol. Acetyl-CoA:carbon-dioxide ligase (ADP-forming), encoded by (g.29655.CDS.86 or g.29655.CDS.1393) and (g.29655.CDS.820 or g.29655.CDS.1393).
- acetate + ATP ⇌ Acetyl phosphate + ADP in the cytosol. acetate kinase (EC 2.7.2.1, 2.7.2.15), encoded by g.29655.CDS.1678.
- Acetyl-CoA + hydrogenphosphate ⇌ Acetyl phosphate + Coenzyme A in the cytosol. phosphotransacetylase (EC 2.3.1.8), encoded by g.29655.CDS.697.
- butanol + Nicotinamide adenine dinucleotide ⇌ Butanal + proton + Nicotinamide adenine dinucleotide - reduced in the cytosol. alcohol dehydrogenase (butanol) (EC 1.1.1, 1.1.1.-), encoded by g.29655.CDS.202 and unknown gene.
- Water + (R)-S-lactoylglutathionate(1-) → Reduced glutathione + proton + (R)-lactate in the cytosol. Hydroxyacylglutathione Hydrolase (EC 3.1.2.6), encoded by g.29655.CDS.1332 or g.29655.CDS.1655.
- (S)-lactate → acetaldehyde + Formate in the cytosol. S lactate acetaldehyde lyase formate forming, irreversible, encoded by g.29655.CDS.1458.
- (S)-lactate + Ubiquinone-8 → pyruvate + Ubiquinol-8 in the cytosol. L-Lactate dehydrogenase (ubiquinone) (EC 1.1.2.3), encoded by g.29655.CDS.755 or g.29655.CDS.272.
- 2 Ferricytochrome c + (S)-lactate ⇌ 2 Ferrocytochrome C + 2 proton + pyruvate in the cytosol. L-Lactate dehydrogenase, reversible, encoded by g.29655.CDS.272 or g.29655.CDS.755.
- Acetyl-CoA + carbon dioxide + Reduced ferredoxin ⇌ Coenzyme A + Oxidized ferredoxin + proton + pyruvate in the cytosol. Pyruvate-flavodoxin oxidoreductase (EC 1.2.7.-), encoded by g.29655.CDS.193.
- (S)-lactate + Menaquinone 8 → Menaquinol 8 + pyruvate in the cytosol. L-Lactate dehydrogenase (menaquinone) (EC 1.1.2.3), encoded by g.29655.CDS.272 or g.29655.CDS.755.

Genes: g.29655.CDS.86, g.29655.CDS.1393, g.29655.CDS.820, g.29655.CDS.1678, g.29655.CDS.202, g.29655.CDS.1332, g.29655.CDS.1655, g.29655.CDS.1458, g.29655.CDS.755, g.29655.CDS.272, g.29655.CDS.193, g.29655.CDS.697

Subsystem: Pyruvate metabolism